NAD Metabolism in an organism or community that the file does not name
Subsystem of SRR9221948.asm1 (Gibbons-Lab/2021_microbiome_course_data), a genome-scale metabolic model of an organism or community that the file does not name. It holds 6 reactions and 6 genes.
The model file names no subsystems; reactions are grouped by the subsystem or pathway that their identifiers have in BiGG, VMH, KEGG or MetaCyc, so a group may be only a fragment of its pathway.

- Deamino-NAD+ + H2O → AMP + 2 H+ + Nicotinate D-ribonucleotide in the cytosol. Deamino-NAD+ nucleotidohydrolase (EC 3.6.1.22, 3.6.1.9), encoded by k141_53_51 or k141_81_12.
- H2O + Nicotinate D-ribonucleotide → Nicotinate D-ribonucleoside + Phosphate in the cytosol. 5'-nucleotidase (EC 3.1.3.-, 3.1.3.5), encoded by k141_82_92.
- ATP + Deamino-NAD+ + L-Glutamine + H2O → AMP + L-Glutamate + H+ + Nicotinamide adenine dinucleotide + Diphosphate in the cytosol. Nicotinate-mononucleotide adenylyltransferase (EC 6.3.5.1), encoded by k141_83_20.
- H2O + NMN → Phosphate + N Ribosylnicotinamide in the cytosol. Nicotinamide ribonucleotide phosphohydrolase (EC 3.1.3.-, 3.1.3.5), encoded by k141_82_92.
- Phosphate + N Ribosylnicotinamide ⇌ H+ + Nicotinamide + Alpha-D-Ribose 1-phosphate in the cytosol. Purine nucleoside phosphorylase (EC 2.4.2.1), encoded by k141_163_8 or k141_72_122.
- H+ + Nicotinate + Alpha-D-Ribose 1-phosphate → Nicotinate D-ribonucleoside + Phosphate in the cytosol. Nucleotide phosphatase (EC 2.4.2.1), encoded by k141_72_122.

Genes: k141_53_51, k141_81_12, k141_83_20, k141_82_92, k141_72_122, k141_163_8